Acarbose and validamycin biosynthesis - Yersinia hibernica LC20
KEGG pathway yel00525
Organism: Yersinia hibernica LC20 (Prokaryotes > Bacteria > Enterobacteria > Yersinia)
Projected from a reference pathway through KEGG orthologs, so not all of it need apply to this organism.
Only part of this genome's gene assignments is listed here.
Class: Metabolism > Biosynthesis of other secondary metabolites

Reactions:
  D-Glucose 1-phosphate => dTDP-glucose. dTTP + D-Glucose 1-phosphate <=> Diphosphate + dTDP-glucose (R02328, EC 2.7.7.24). Catalysed by glucose-1-phosphate thymidylyltransferase: rfbA (LC20_05068).
  dTDP-glucose => dTDP-4-oxo-6-deoxy-D-glucose. dTDP-glucose <=> dTDP-4-oxo-6-deoxy-D-glucose + H2O (R06513, EC 4.2.1.46). Catalysed by dTDP-glucose 4,6-dehydratase: LC20_05070.
